A KEGG organism pathway
Organism: Lactobacillus amylovorus GRL 1112 (Prokaryotes > Bacteria > Bacilli > Lactobacillus)
Projected from a reference pathway through KEGG orthologs, so not all of it need apply to this organism.

Genes:
  LA2_04690: choloylglycine hydrolase [K01442; EC 3.5.1.24]
  LA2_06130: choloylglycine hydrolase [K01442; EC 3.5.1.24]

This pathway is Secondary bile acid biosynthesis - Lactobacillus amylovorus GRL 1112.
KEGG pathway lam00121
Class: Metabolism > Lipid metabolism
